One subsystem of SRR9222152.asm1 (Gibbons-Lab/2021_microbiome_course_data), a genome-scale metabolic model of an organism or community that the file does not name: 3 reactions and 4 genes.
The model file names no subsystems; reactions are grouped by the subsystem or pathway that their identifiers have in BiGG, VMH, KEGG or MetaCyc, so a group may be only a fragment of its pathway.

reaction | equation | compartment | EC | gene rule | PMID
Anthranilate synthase 2 | Chorismate + Ammonium -> Anthranilate + H2O + H+ + Pyruvate | cytosol | 4.1.3.27 | k141_444_24 or k141_444_25 or (k141_444_24 and k141_444_25) | -
L-Arogenate hydro-lyase | L-Arogenate -> CO2 + H2O + L-Phenylalanine | cytosol | 4.2.1.51, 4.2.1.91 | k141_1975_7 | -
Quinate dehydrogenase  NADP | Nicotinamide adenine dinucleotide phosphate + Quinate <-> 3-Dehydroquinate + H+ + Nicotinamide adenine dinucleotide phosphate - reduced | cytosol | - | k141_1539_95 | -

Genes: k141_444_24, k141_444_25, k141_1975_7, k141_1539_95

Subsystem: Phenylalanine, tyrosine and tryptophan biosynthesis